One subsystem of S. cerevisiae genome-scale model (Sophlechim/Modelagem-in-silico-de-plataformas-microbianas-em-escala-gen-mica), a genome-scale metabolic model of Saccharomyces cerevisiae S288C: 18 reactions and 9 genes.

- 3 malonyl-CoA_C24H38N7O19P3S -> pimeloyl-CoA_C28H46N7O19P3S + 2 CO2_CO2 + 2 coenzyme A_C21H36N7O16P3S in the cytosol. Hypothetical enzyme, no gene assigned.
- pimeloyl-CoA_C28H46N7O19P3S + L-alanine_C3H7NO2 <-> 8-amino-7-oxononanoate_C9H17NO3 + CO2_CO2 + coenzyme A_C21H36N7O16P3S in the cytosol. 8-amino-7-oxononanoate synthase (EC 2.3.1.47), no gene assigned.
- 8-amino-7-oxononanoate_C9H17NO3 + S-adenosyl-L-methionine_C15H22N6O5S <-> 7,8-diaminononanoate_C9H20N2O2 + S-adenosyl-4-methylthio-2-oxobutanoate_C15H19N5O6S in the cytosol. Adenosylmethionine-8-amino-7-oxononanoate aminotransferase (EC 2.6.1.62), encoded by BIO3 [YNR058W].
- 7,8-diaminononanoate_C9H20N2O2 + ATP_C10H16N5O13P3 + CO2_CO2 <-> ADP_C10H15N5O10P2 + dethiobiotin_C10H18N2O3 + phosphate_H3O4P in the cytosol. Dethiobiotin synthetase (EC 6.3.3.3), encoded by BIO4 [YNR057C].
- ATP_C10H16N5O13P3 + dethiobiotin_C10H18N2O3 + H2S_H2S + 2 NAD(+)_C21H27N7O14P2 <-> AMP_C10H14N5O7P + biotin_C10H16N2O3S + 2 NADH_C21H29N7O14P2 + diphosphate_H4O7P2 in the cytosol. Biotin synthase (EC 2.8.1.6), encoded by BIO2 [YGR286C].
- coenzyme A_C21H36N7O16P3S -> acyl-carrier protein_HSR + adenosine 3',5'-bisphosphate_C10H15N5O10P2 in the cytosol. Mitochondrial holo-[acyl-carrier-protein] synthase (EC 2.7.8.7), encoded by PPT2 [YPL148C].
- 3-methyl-2-oxobutanoate_C5H8O3 + 5,10-methylenetetrahydrofolate_C20H23N7O6 -> 2-dehydropantoate_C6H10O4 + tetrahydrofolate_C19H23N7O6 in the cytosol. 3-methyl-2-oxobutanoate hydroxymethyltransferase (EC 2.1.2.11), encoded by ECM31 [YBR176W].
- 2-dehydropantoate_C6H10O4 + NADPH_C21H30N7O17P3 -> (R)-pantoate_C6H12O4 + NADP(+)_C21H28N7O17P3 in the cytosol. 2-dehydropantoate 2-reductase (EC 1.1.1.169), encoded by PAN5 [YHR063C].
- (R)-pantoate_C6H12O4 + ATP_C10H16N5O13P3 + beta-alanine_C3H7NO2 -> (R)-pantothenate_C9H17NO5 + AMP_C10H14N5O7P + diphosphate_H4O7P2 in the cytosol. Pantoate--beta-alanine ligase (EC 6.3.2.1), encoded by PAN6 [YIL145C].
- (R)-pantothenate_C9H17NO5 + ATP_C10H16N5O13P3 -> ADP_C10H15N5O10P2 + (R)-4'-phosphopantothenate_C9H18NO8P in the cytosol. Pantothenate kinase (EC 2.7.1.33), encoded by CAB1 [YDR531W].
- CTP_C9H16N3O14P3 + (R)-4'-phosphopantothenate_C9H18NO8P + L-cysteine_C3H7NO2S -> N-((R)-4'-phosphopantothenoyl)-L-cysteine_C12H23N2O8PS + CMP_C9H14N3O8P + diphosphate_H4O7P2 in the cytosol. Phosphopantothenate-cysteine ligase (EC 6.3.2.5), no gene assigned.
- N-((R)-4'-phosphopantothenoyl)-L-cysteine_C12H23N2O8PS -> CO2_CO2 + pantetheine 4'-phosphate_C11H23N2O7PS in the cytosol. Phosphopantothenate-cysteine decarboxylase (EC 4.1.1.36), no gene assigned.
- ATP_C10H16N5O13P3 + pantetheine 4'-phosphate_C11H23N2O7PS -> dephospho-CoA_C21H35N7O13P2S + diphosphate_H4O7P2 in the cytosol. Phospho-pantethiene adenylyltransferase (EC 2.7.7.3), no gene assigned.
- ATP_C10H16N5O13P3 + dephospho-CoA_C21H35N7O13P2S -> ADP_C10H15N5O10P2 + coenzyme A_C21H36N7O16P3S in the cytosol. Dephosphocoa kinase (EC 2.7.1.24), no gene assigned.
- 2-dehydropantoate_C6H10O4 + NADPH_C21H30N7O17P3 -> (R)-pantoate_C6H12O4 + NADP(+)_C21H28N7O17P3 in the mitochondrion. Ketol-acid reductoisomerase, mitochondrial (EC 1.1.1.86), encoded by ILV5 [YLR355C].
- ATP_C10H16N5O13P3 + pantetheine 4'-phosphate_C11H23N2O7PS -> dephospho-CoA_C21H35N7O13P2S + diphosphate_H4O7P2 in the mitochondrion. Phospho-pantethiene adenylyltransferase (EC 2.7.7.3), no gene assigned.
- ATP_C10H16N5O13P3 + dephospho-CoA_C21H35N7O13P2S -> ADP_C10H15N5O10P2 + coenzyme A_C21H36N7O16P3S in the mitochondrion. Dephosphocoa kinase (EC 2.7.1.24), no gene assigned.
- L-aspartate_C4H7NO4 -> beta-alanine_C3H7NO2 + CO2_CO2 in the cytosol. Aspartate alpha-decarboxylase (EC 4.1.1.11), no gene assigned.

Genes: BIO3, BIO4, BIO2, ECM31, PAN5, ILV5, PAN6, CAB1, PPT2

Subsystem: Pantothenate and CoA metabolism